Path2Models BMID000000141849: Ubiquinone and other terpenoid-quinone biosynthesis
Organism: Staphylothermus marinus (strain ATCC 43588 / DSM 3639 / F1)
6 reactions and 7 genes.
The model assigns no subsystems; reactions are grouped by the KEGG pathway of their KEGG reaction, so a group may be only a fragment of its pathway. Arrows are two-way because the pipeline did not curate directions.

- 2-succinatobenzoate + H2O ⇌ (1R,6R)-2-(3-carboxylatopropanoyl)-6-hydroxycyclohexa-2,4-diene-1-carboxylate in the intracellular. (1R,6R)-6-hydroxy-2-succinylcyclohexa-2,4-diene-1-carboxylate hydrolyase (2-succinylbenzoate-forming) (EC 4.2.1.113), encoded by menC or MetaCyc_GHK2_818_MONOMER. KEGG R04031.
- H(+) + 4-Hydroxy-3-polyprenylbenzoate ⇌ CO(2) + 2-Polyprenylphenol in the intracellular. 4-hydroxy-3-polyprenylbenzoate carboxy-lyase (EC 4.1.1.-), encoded by SMAR_RS05845. KEGG R04985.
- H(+) + 4-hydroxy-3-octaprenylbenzoate ⇌ CO(2) + 2-octaprenylphenol in the intracellular. 3-octaprenyl-4-hydroxybenzoate carboxy-lyase (EC 4.1.1.-), encoded by SMAR_RS05845 or MetaCyc_GHK2_632_MONOMER or MetaCyc_GHK2_1166_MONOMER. KEGG R04986.
- 2-oxoglutarate + L-tyrosine zwitterion ⇌ 3-(4-hydroxyphenyl)pyruvate + L-glutamate in the intracellular. L-tyrosine:2-oxoglutarate aminotransferase (EC 2.6.1.1, 2.6.1.5, 2.6.1.57, 2.6.1.9), encoded by SMAR_RS01385. KEGG R00734.
- H(+) + diphosphate(3-) + 4-Hydroxy-3-polyprenylbenzoate ⇌ 4-hydroxybenzoate + all-trans-Polyprenyl diphosphate in the intracellular. Polyisopentenylpyrolinate:4-hydroxybenzoate nonaprenyltransferase (EC 2.5.1.-, 2.5.1.39), encoded by SMAR_RS06030. KEGG R05000.
- 4-hydroxybenzoate + all-trans-Octaprenyl diphosphate ⇌ diphosphate(3-) + 4-hydroxy-3-octaprenylbenzoate in the intracellular. all-trans-octaprenyl-diphosphate:4-hydroxybenzoate 3-octaprenyltransferase (EC 2.5.1.-, 2.5.1.39), encoded by SMAR_RS06030. KEGG R05615.